A KEGG organism pathway
Organism: Mycobacterium tuberculosis KZN 1435 (Prokaryotes > Bacteria > Actinomycetota > Mycobacterium)
Projected from a reference pathway through KEGG orthologs, so not all of it need apply to this organism.

Reactions:
* 3-Hydroxyanthranilate => Cinnavalininate. 2 3-Hydroxyanthranilate + 4 Oxygen <=> Cinnavalininate + 2 Superoxide + 2 Hydrogen peroxide + 2 H+ (R02670, EC 1.11.1.21). Catalysed by catalase-peroxidase: TBMG_02084.
* Indole-3-acetaldehyde => Indole-3-acetate. Indole-3-acetaldehyde + NAD+ + H2O <=> Indole-3-acetate + NADH + H+ (R02678, EC 1.2.1.3). Catalysed by aldehyde dehydrogenase (NAD+): TBMG_00148, TBMG_00224, TBMG_00783.
* (Indol-3-yl)acetamide => Indole-3-acetate. (Indol-3-yl)acetamide + H2O <=> Indole-3-acetate + Ammonia (R03096, EC 3.5.1.4). Catalysed by amidase: TBMG_01083, TBMG_01612, TBMG_02718, TBMG_03218, TBMG_03426.
* 3-Hydroxykynurenamine => 4,8-Dihydroxyquinoline. 3-Hydroxykynurenamine + Oxygen <=> 4,8-Dihydroxyquinoline + Ammonia + Hydrogen peroxide (R04907, EC 1.4.3.4). Catalysed by monoamine oxidase: TBMG_03213.
* 2-Oxoadipate => Glutaryl-CoA. 2-Oxoadipate + CoA + NAD+ <=> Glutaryl-CoA + CO2 + NADH + H+ (R01933, EC 1.2.1.-). Catalysed by dihydrolipoyl dehydrogenase: TBMG_00464.
* Glutaryl-CoA => Crotonoyl-CoA. Glutaryl-CoA + Electron-transferring flavoprotein <=> Crotonoyl-CoA + Reduced electron-transferring flavoprotein + CO2 (R02488, EC 1.3.8.6). Catalysed by glutaryl-CoA dehydrogenase: TBMG_00401.
* Crotonoyl-CoA => (S)-3-Hydroxybutanoyl-CoA. (S)-3-Hydroxybutanoyl-CoA <=> Crotonoyl-CoA + H2O (R03026, EC 4.2.1.17). Catalysed by enoyl-CoA hydratase: TBMG_00930, TBMG_01488, TBMG_02510, TBMG_02917; 3-hydroxyacyl-CoA dehydrogenase / enoyl-CoA hydratase / 3-hydroxybutyryl-CoA epimerase: TBMG_03130.
* (S)-3-Hydroxybutanoyl-CoA => Acetoacetyl-CoA. (S)-3-Hydroxybutanoyl-CoA + NAD+ <=> Acetoacetyl-CoA + NADH + H+ (R01975, EC 1.1.1.35). Catalysed by 3-hydroxyacyl-CoA dehydrogenase / enoyl-CoA hydratase / 3-hydroxybutyryl-CoA epimerase: TBMG_03130.
* Acetoacetyl-CoA => Acetyl-CoA. 2 Acetyl-CoA <=> CoA + Acetoacetyl-CoA (R00238, EC 2.3.1.9). Catalysed by acetyl-CoA C-acetyltransferase: TBMG_00245, TBMG_02127, TBMG_02656, TBMG_02913, TBMG_03075, TBMG_03131, TBMG_03562.
* 5-Hydroxykynurenamine => 4,6-Dihydroxyquinoline. 5-Hydroxykynurenamine + H2O + Oxygen <=> 4,6-Dihydroxyquinoline + Ammonia + Hydrogen peroxide + H2O (R04908, EC 1.4.3.4). Catalysed by monoamine oxidase: TBMG_03213.
* Serotonin => 5-Hydroxyindoleacetaldehyde. Serotonin + H2O + Oxygen <=> 5-Hydroxyindoleacetaldehyde + Ammonia + Hydrogen peroxide (R02908, EC 1.4.3.4). Catalysed by monoamine oxidase: TBMG_03213.
* 5-Hydroxyindoleacetaldehyde => 5-Hydroxyindoleacetate. 5-Hydroxyindoleacetaldehyde + NAD+ + H2O <=> 5-Hydroxyindoleacetate + H+ + NADH (R04903, EC 1.2.1.3). Catalysed by aldehyde dehydrogenase (NAD+): TBMG_00148, TBMG_00224, TBMG_00783.
* Tryptamine => Indole-3-acetaldehyde. Tryptamine + H2O + Oxygen <=> Indole-3-acetaldehyde + Ammonia + Hydrogen peroxide (R02173, EC 1.4.3.4). Catalysed by monoamine oxidase: TBMG_03213.

Name of this pathway: Tryptophan metabolism - Mycobacterium tuberculosis KZN 1435
KEGG pathway mtb00380
Class: Metabolism > Amino acid metabolism
